Cholesterol metabolism in Mus musculus (part 2 of 2)
Subsystem of iMiceBrain_APOE_annotated_FINAL (BaloniLab/iMiceBrain), a genome-scale metabolic model of Mus musculus. It holds 192 reactions and 33 genes.

- Cholesterol + 13Z,16Z-Docosadienoyl Coenzyme A -> Coenzyme A + Cholest-5-En-3Beta-Yl (13Z,16Z-Docosadienoate) in the endoplasmic Reticulum. Acyl Coenzyme A:Cholesterol O-Acyltransferase, encoded by Soat1 or Soat2.
- Water + Cholest-5-En-3Beta-Yl (13Z,16Z-Docosadienoate) -> Proton + Cholesterol + 13Z,16Z-Docosadienoic Acid in the endoplasmic Reticulum. Steryl-Ester Acylhydrolase, encoded by Lipa or Cel.
- Cholesterol + 11Z-Docosenoyl Coenzyme A -> Cholesterol-Ester-11-Docose + Coenzyme A in the endoplasmic Reticulum. Acyl Coenzyme A:Cholesterol O-Acyltransferase, encoded by Soat1 or Soat2.
- Water + Cholesterol-Ester-11-Docose -> Proton + Cholesterol + 11Z-Docosenoic Acid in the endoplasmic Reticulum. Steryl-Ester Acylhydrolase, encoded by Lipa or Cel.
- Cholesterol + Tricosanoyl Coenzyme A -> Coenzyme A + Cholesterol-Ester-Trico in the endoplasmic Reticulum. Acyl Coenzyme A:Cholesterol O-Acyltransferase, encoded by Soat1 or Soat2.
- Water + Cholesterol-Ester-Trico -> Proton + Cholesterol + Tricosanoic Acid in the endoplasmic Reticulum. Steryl-Ester Acylhydrolase, encoded by Lipa or Cel.
- Cholesterol + Adrenoyl Coenzyme A -> Coenzyme A + Cholest-5-En-3Beta-Yl (7Z,10Z,13Z,16Z-Docosatetraenoate) in the endoplasmic Reticulum. Acyl Coenzyme A:Cholesterol O-Acyltransferase, encoded by Soat1 or Soat2.
- Water + Cholest-5-En-3Beta-Yl (7Z,10Z,13Z,16Z-Docosatetraenoate) -> Proton + Cholesterol + Adrenic Acid in the endoplasmic Reticulum. Steryl-Ester Acylhydrolase, encoded by Lipa or Cel.
- Cholesterol + (11Z,14Z)-Icosadienoyl Coenzyme A -> Coenzyme A + Cholest-5-En-3Beta-Yl (11Z,14Z-Eicosadienoate) in the endoplasmic Reticulum. Acyl Coenzyme A:Cholesterol O-Acyltransferase, encoded by Soat1 or Soat2.
- Water + Cholest-5-En-3Beta-Yl (11Z,14Z-Eicosadienoate) -> Proton + Cholesterol + 11Z,14Z-Eicosadienoic Acid in the endoplasmic Reticulum. Steryl-Ester Acylhydrolase, encoded by Lipa or Cel.
- Cholesterol + 17Z-Hexacosenoyl Coenzyme A -> Coenzyme A + Cholesterol-Ester-Hexecose in the endoplasmic Reticulum. Acyl Coenzyme A:Cholesterol O-Acyltransferase, encoded by Soat1 or Soat2.
- Water + Cholesterol-Ester-Hexecose -> Proton + Cholesterol + 17Z-Hexacosenoic Acid in the endoplasmic Reticulum. Steryl-Ester Acylhydrolase, encoded by Lipa or Cel.
- Cholesterol + 9E-Tetradecenoyl Coenzyme A -> Coenzyme A + Cholest-5-En-3B-Yl (9Z-Tetradecenoate) in the endoplasmic Reticulum. Acyl Coenzyme A:Cholesterol O-Acyltransferase, encoded by Soat1 or Soat2.
- Water + Cholest-5-En-3B-Yl (9Z-Tetradecenoate) -> Proton + Cholesterol + 9E-Tetradecenoic Acid (N-C14:1) in the endoplasmic Reticulum. Steryl-Ester Acylhydrolase, encoded by Lipa or Cel.
- Cholesterol + Docosa-7,10,13,16,19-All-Cis-Pentaenoyl Coenzyme A -> Coenzyme A + Cholest-5-En-3Beta-Yl (7Z,10Z,13Z,16Z,19Z-Docosapentaenoate) in the endoplasmic Reticulum. Acyl Coenzyme A:Cholesterol O-Acyltransferase, encoded by Soat1 or Soat2.
- Water + Cholest-5-En-3Beta-Yl (7Z,10Z,13Z,16Z,19Z-Docosapentaenoate) -> Proton + Cholesterol + Docosapentaenoic Acid in the endoplasmic Reticulum. Steryl-Ester Acylhydrolase, encoded by Lipa or Cel.
- Cholesterol + Docosanoyl Coenzyme A -> Coenzyme A + Cholest-5-En-3Beta-Yl Docosanoate in the endoplasmic Reticulum. Acyl Coenzyme A:Cholesterol O-Acyltransferase, encoded by Soat1 or Soat2.
- Water + Cholest-5-En-3Beta-Yl Docosanoate -> Proton + Cholesterol + Docosanoic Acid in the endoplasmic Reticulum. Steryl-Ester Acylhydrolase, encoded by Lipa or Cel.
- Nicotinamide Adenine Dinucleotide Phosphate + Oxygen + 3-Keto-4-Methylzymosterol -> Proton + Nicotinamide Adenine Dinucleotide Phosphate - Reduced + Carbon Dioxide + Zymosterol Intermediate 2 in the endoplasmic Reticulum. C-4 methyl sterol oxidase, encoded by Nsdhl.
- Nicotinamide Adenine Dinucleotide + 4Alpha-Methylzymosterol-4-Carboxylate -> Proton + Nicotinamide Adenine Dinucleotide - Reduced + Carbon Dioxide + 3-Keto-4-Methylzymosterol in the endoplasmic Reticulum. C-3 sterol dehydrogenase (4-methylzymosterol) (EC 5.3.3.1), encoded by Nsdhl.
- Proton + Nicotinamide Adenine Dinucleotide Phosphate - Reduced + Presqualene Diphosphate <-> Diphosphate + Nicotinamide Adenine Dinucleotide Phosphate + Squalene in the endoplasmic Reticulum. Presqualene Diphosphate:Farnesyl-Diphosphate Farnesyltransferase, encoded by Fdft1.
- Coenzyme A + 2 Nicotinamide Adenine Dinucleotide Phosphate + (R)-Mevalonate <-> 2 Proton + 2 Nicotinamide Adenine Dinucleotide Phosphate - Reduced + Hydroxymethylglutaryl Coenzyme A in the cytoplasm. Hydroxymethylglutaryl CoA reductase (EC 1.1.1.34), encoded by Hmgcr.
- Cholesterol + Phosphatidylcholine -> Cholesterol Ester + 1-Eicosapentenoylglycerophosphocholine (Delta 5, 8, 11, 14, 17), Sn1-Lpc (20:5) in the extracellular. Lecithin-Cholesterol Acyltransferase, Formation of 1-Eicosapentenoylglycerophosphocholine (Delta 5, 8, 11, 14, 17), encoded by Lcat.
- Cholesterol + 1-Phosphatidyl-1D-Myo-Inositol -> Cholesterol Ester + 1-Arachidonoylglycerophosphoinositol in the extracellular. Lecithin-Cholesterol Acyltransferase, Formation of 1-Arachidonoylglycerophosphoinositol, encoded by Lcat.
- Cholesterol + Phosphatidylethanolamine -> 1-Heptadecanoylglycerophosphoethanolamine (C17:0 Pe) + Cholesterol Ester in the extracellular. Lecithin-Cholesterol Acyltransferase, Formation of 1-Heptadecanoylglycerophosphoethanolamine (C17:0 Pe), encoded by Lcat.
- Cholesterol + Phosphatidylcholine -> 1-Acyl-Sn-Glycero-3-Phosphocholine + Cholesteryl Arachidonate, Cholesterol-Ester (20:4, Delta 5,8,11,14) in the extracellular. Lecithin-Cholesterol Acyltransferase, Formation of Cholesterol-Ester (20:4), encoded by Lcat.
- Cholesterol + Phosphatidylcholine -> Cholesterol Ester + 1-Docosahexaenoylglycerophosphocholine in the extracellular. Lecithin-Cholesterol Acyltransferase, Formation of 1-Docosahexaenoylglycerophosphocholine, encoded by Lcat.
- Cholesterol + Phosphatidylcholine -> Cholesterol Ester + 2-Palmitoylglycerophosphocholine in the extracellular. Lecithin-Cholesterol Acyltransferase, Formation of 2-Palmitoylglycerophosphocholine, encoded by Lcat.
- Cholesterol + Phosphatidylethanolamine -> Cholesterol Ester + 1-Oleoylglycerophosphoethanolamine (Delta 9) in the extracellular. Lecithin-Cholesterol Acyltransferase, Formation of 1-Oleoylglycerophosphoethanolamine (Delta 9), encoded by Lcat.
- Cholesterol + Phosphatidylethanolamine -> Cholesterol Ester + 1-Eicosatrienoylglycerophosphoethanolamine (Delta 11, 14, 17), Lpe (20:3) in the extracellular. Lecithin-Cholesterol Acyltransferase, Formation of 1-Eicosatrienoylglycerophosphoethanolamine (Delta 11, 14, 17), encoded by Lcat.
- Cholesterol + Phosphatidylcholine -> Cholesterol Ester + 1-Lignocericylglycerophosphocholine (24:0), Lysopc A C24 in the extracellular. Lecithin-Cholesterol Acyltransferase, Formation of 1-1-Lignocericylglycerophosphocholine (24:0), encoded by Lcat.
- Cholesterol + Phosphatidylcholine -> Cholesterol Ester + 1-Palmitoylglycerophosphocholine in the extracellular. Lecithin-Cholesterol Acyltransferase, Formation of 1-Palmitoylglycerophosphocholine, encoded by Lcat.
- Cholesterol + Phosphatidylethanolamine -> Cholesterol Ester + 2-Linoleoylglycerophosphoethanolamine in the extracellular. Lecithin-Cholesterol Acyltransferase, Formation of 2-Linoleoylglycerophosphoethanolamine, encoded by Lcat.
- Cholesterol + Phosphatidylcholine -> Cholesterol Ester + 1-Oleoylglycerophosphocholine (Delta 9) in the extracellular. Lecithin-Cholesterol Acyltransferase, Formation of 1-Oleoylglycerophosphocholine (Delta 9), encoded by Lcat.
- Cholesterol + Phosphatidylcholine -> Cholesterol Ester + 1-Docosapentenoylglycerophosphocholine (Delta 4, 7, 10, 13, 16), Sn1-Lpc (22:5)-W6 in the extracellular. Lecithin-Cholesterol Acyltransferase, Formation of 1-Docosapentenoylglycerophosphocholine (Delta 4, 7, 10, 13, 16), encoded by Lcat.
- Cholesterol + Phosphatidylethanolamine -> Cholesterol Ester + 1-Didecanoylglycerophosphoethanolamine (C12:0 Pe) in the extracellular. Lecithin-Cholesterol Acyltransferase, Formation of 1-Didecanoylglycerophosphoethanolamine (C12:0 Pe), encoded by Lcat.
- Cholesterol + Phosphatidylcholine -> Cholesterol Ester + Lysopc A C28:1 (Delta 5) in the extracellular. Lecithin-Cholesterol Acyltransferase, Formation of Lysopc A C28:1 (Delta 5), encoded by Lcat.
- Cholesterol + Phosphatidylethanolamine -> Cholesterol Ester + 1-Arachidonoyl-Sn-Glycero-3-Phosphoethanolamine in the extracellular. Lecithin-Cholesterol Acyltransferase, Formation of 1-Arachidonoylglycerophosphoethanolamine, encoded by Lcat.
- Cholesterol + Phosphatidylcholine -> Cholesterol Ester + 1-Eicosatetraenoylglycerophosphocholine (Delta 8, 11, 14, 17), Sn1-Lpc (20:4) in the extracellular. Lecithin-Cholesterol Acyltransferase, Formation of 1-Eicosatetraenoylglycerophosphocholine (Delta 8, 11, 14, 17), encoded by Lcat.
- Cholesterol + Phosphatidylcholine -> Cholesterol Ester + 1-Docosapentenoylglycerophosphocholine (Delta 7, 10, 13, 16, 19), Sn1-Lpc (22:5)-W3 in the extracellular. Lecithin-Cholesterol Acyltransferase, Formation of 1-Docosapentenoylglycerophosphocholine (Delta 7, 10, 13, 16, 19), encoded by Lcat.
- Cholesterol + Phosphatidylcholine -> Cholesterol Ester + 1-Heptadecanoylglycerophosphocholine in the extracellular. Lecithin-Cholesterol Acyltransferase, Formation of 1-Heptadecanoylglycerophosphocholine, encoded by Lcat.
- Proton + Coenzyme A + Hydroxymethylglutaryl Coenzyme A <-> Water + Acetyl Coenzyme A + Acetoacetyl Coenzyme A in the peroxisome. (S)-3-Hydroxy-3-methylglutaryl-CoA acetoacetyl-CoA-lyase (CoA-acetylating) Synthesis and degradation of ketone bodies / Valine, leucine and isoleucine degradation / Butanoate metabolism EC:2.3.3.10, encoded by Hmgcs1.
- 2 Acetyl Coenzyme A -> Coenzyme A + Acetoacetyl Coenzyme A in the peroxisome. Acetyl-CoA:acetyl-CoA C-acetyltransferase (EC 2.3.1.9), encoded by Acat3 or Acat2.
- Cholesterol + Phosphatidylcholine -> 1-Acyl-Sn-Glycero-3-Phosphocholine + 1-Gamma-Linolenoyl-Cholesterol, Cholesterol-Ester (18:3, Delta 6, 9, 12) in the extracellular. Lecithin-Cholesterol Acyltransferase, Formation of Cholesterol-Ester (18:3), encoded by Lcat.
- Cholesterol + Phosphatidylcholine -> 1-Acyl-Sn-Glycero-3-Phosphocholine + 1-Vaccenoyl-Cholesterol, Cholesterol-Ester (18:1, Delta 11) in the extracellular. Lecithin-Cholesterol Acyltransferase, Formation of Cholesterol-Ester (18:1), encoded by Lcat.
- Cholesterol + Phosphatidylcholine -> Cholesterol Ester + 1-Eicosatrienoylglycerophosphocholine (Delta 11, 14, 17) in the extracellular. Lecithin-Cholesterol Acyltransferase, Formation of 1-Eicosatrienoylglycerophosphocholine (Delta 11, 14, 17), encoded by Lcat.
- Cholesterol + Phosphatidylcholine -> Cholesterol Ester + Lysopc A C28:0 in the extracellular. Lecithin-Cholesterol Acyltransferase, Formation of Lysopc A C28:0, encoded by Lcat.
- Cholesterol + Phosphatidylethanolamine -> Cholesterol Ester + 1-Docosahexenoylglyceroethanolamine (Delta 4, 7, 10, 13, 16, 19), Lpe (22:6) in the extracellular. Lecithin-Cholesterol Acyltransferase, Formation of 1-Docosahexenoylglyceroethanolamine (Delta 4, 7, 10, 13, 16, 19), encoded by Lcat.
- Cholesterol + Phosphatidylethanolamine -> Cholesterol Ester + 1-Hexadecenoylglycerophosphoethanolamine (C16:1 Pe, Delta 9) in the extracellular. Lecithin-Cholesterol Acyltransferase, Formation of 1-Hexadecenoylglycerophosphoethanolamine (C16:1 Pe, Delta 9), encoded by Lcat.
- Cholesterol + Phosphatidylcholine -> Cholesterol Ester + 1-Eicosenoylglycerophosphocholine (Delta 11) ,Sn1-Lpc (20:1) in the extracellular. Lecithin-Cholesterol Acyltransferase, Formation of 1-Eicosenoylglycerophosphocholine (Delta 11), encoded by Lcat.
- Cholesterol + Phosphatidylcholine -> Cholesterol Ester + 1-Pentadecanoylglycerophosphocholine, Sn1-Lpc (15:0) in the extracellular. Lecithin-Cholesterol Acyltransferase, Formation of 1-Pentadecanoylglycerophosphocholine, encoded by Lcat.
- Cholesterol + Phosphatidylethanolamine -> Cholesterol Ester + 1-Pentadecanoylglycerophosphoethanolamine (C15:0 Pe) in the extracellular. Lecithin-Cholesterol Acyltransferase, Formation of 1-Pentadecanoylglycerophosphoethanolamine (C15:0 Pe), encoded by Lcat.
- Cholesterol + Phosphatidylcholine -> Cholesterol Ester + 1-Eicosadienoylglycerophosphocholine (Delta 11,14) in the extracellular. Lecithin-Cholesterol Acyltransferase, Formation of 1-Eicosadienoylglycerophosphocholine (Delta 11, 14), encoded by Lcat.
- Cholesterol + Phosphatidylethanolamine -> Cholesterol Ester + 1-Tridecanoylglycerophosphoethanolamine (C13:0 Pe) in the extracellular. Lecithin-Cholesterol Acyltransferase, Formation of 1-Tridecanoylglycerophosphoethanolamine (C13:0 Pe), encoded by Lcat.
- Cholesterol + Phosphatidylcholine -> Cholesterol Ester + 2-Oleoylglycerophosphocholine in the extracellular. Lecithin-Cholesterol Acyltransferase, Formation of 2-Oleoylglycerophosphocholine, encoded by Lcat.
- Cholesterol + Phosphatidylcholine -> Cholesterol Ester + 1-Palmitoleoylglycerophosphocholine (Delta 9) in the extracellular. Lecithin-Cholesterol Acyltransferase, Formation of 1-Palmitoleoylglycerophosphocholine (Delta 9), encoded by Lcat.
- Cholesterol + Phosphatidylcholine -> Cholesterol Ester + 1-Dihomo-Linolenoylglycerophosphocholine (20:3, Delta 8, 11, 14), Lysopc A C20:3 in the extracellular. Lecithin-Cholesterol Acyltransferase, Formation of 1-Dihomo-Linolenoylglycerophosphocholine (20:3, Delta 8, 11, 14), encoded by Lcat.
- Cholesterol + Phosphatidylethanolamine -> Cholesterol Ester + 1-Palmitoylglycerophosphoethanolamine in the extracellular. Lecithin-Cholesterol Acyltransferase, Formation of 1-Palmitoylglycerophosphoethanolamine, encoded by Lcat.
- Cholesterol + Phosphatidylcholine -> Cholesterol Ester + 1-Docosahexenoylglycerophosphocholine (Delta 4, 7, 10, 13, 16, 19), Sn1-Lpc (22:6) in the extracellular. Lecithin-Cholesterol Acyltransferase, Formation of 1-Docosahexenoylglycerophosphocholine (Delta 4, 7, 10, 13, 16, 19), encoded by Lcat.
- Cholesterol + Phosphatidylcholine -> Cholesterol Ester + 1-Arachidonoyl-Glycero-3-Phosphocholine in the extracellular. Lecithin-Cholesterol Acyltransferase, Formation of 1-Arachidonoylglycerophosphocholine, encoded by Lcat.
- Cholesterol + Phosphatidylethanolamine -> Cholesterol Ester + 1-Linoleoylglycerophosphoethanolamine (Delta 9,12) in the extracellular. Lecithin-Cholesterol Acyltransferase, Formation of 1-Linoleoylglycerophosphoethanolamine (Delta 9, 12), encoded by Lcat.
- Cholesterol + Phosphatidylcholine -> Cholesterol Ester + Lysopc A C26:1 (Delta 5) in the extracellular. Lecithin-Cholesterol Acyltransferase, Formation of Lysopc A C26:1 (Delta 5), encoded by Lcat.
- Cholesterol + Phosphatidylcholine -> Cholesterol Ester + 1-Nonadecanoylglycerophosphocholine, Sn1-Lpc (19:0) in the extracellular. Lecithin-Cholesterol Acyltransferase, Formation of 1-NoNADecanoylglycerophosphocholine, encoded by Lcat.
- Cholesterol + Phosphatidylcholine -> Cholesterol Ester + 2-Linoleoylglycerophosphocholine in the extracellular. Lecithin-Cholesterol Acyltransferase, Formation of 2-Linoleoylglycerophosphocholine, encoded by Lcat.
- Cholesterol + Phosphatidylcholine -> Cholesterol Ester + 1-Linoleoylglycerophosphocholine (Delta 9,12) in the extracellular. Lecithin-Cholesterol Acyltransferase, Formation of 1-Linoleoylglycerophosphocholine (Delta 9, 12), encoded by Lcat.
- Cholesterol + Phosphatidylethanolamine -> Cholesterol Ester + 1-Myristoylglycerophosphoethanolamine (C14:0 Pe) in the extracellular. Lecithin-Cholesterol Acyltransferase, Formation of 1-Myristoylglycerophosphoethanolamine (C14:0 Pe), encoded by Lcat.
- Cholesterol + Phosphatidylethanolamine -> Cholesterol Ester + 1-Docosatetraenoyglycerophosphoethanolamine (22:4, Delta 7, 10, 13, 16) in the extracellular. Lecithin-Cholesterol Acyltransferase, Formation of 1-Docosatetraenoyglycerophosphoethanolamine (22:4, Delta 7, 10, 13, 16), encoded by Lcat.
- Cholesterol + Phosphatidylethanolamine -> Cholesterol Ester + 1-Dihomo-Linolenoylglycerophosphoethanolamine (20:3, Delta 8, 11, 14) in the extracellular. Lecithin-Cholesterol Acyltransferase, Formation of 1-Dihomo-Linolenoylglycerophosphoethanolamine (20:3, Delta 8, 11, 14), encoded by Lcat.
- Cholesterol + 1-Phosphatidyl-1D-Myo-Inositol -> Cholesterol Ester + 1-Palmitoylglycerophosphoinositol in the extracellular. Lecithin-Cholesterol Acyltransferase, Formation of 1-Palmitoylglycerophosphoinositol, encoded by Lcat.
- Hydroxymethylglutaryl Coenzyme A -> Acetyl Coenzyme A + Acetoacetate in the peroxisome. Hydroxymethylglutaryl-CoA lyase (EC 4.1.3.4), encoded by Hmgcl.
- Isopentenyl Diphosphate + Dimethylallyl Diphosphate -> Diphosphate + Geranyl Diphosphate in the cytoplasm. Dimethylallyltranstransferase (EC 2.5.1.1), encoded by Ggps1.
- Isopentenyl Diphosphate + Geranyl Diphosphate -> Diphosphate + Farnesyl Diphosphate in the cytoplasm. Geranyltranstransferase (EC 2.5.1.10), encoded by Ggps1.
- 2 Farnesyl Diphosphate <-> Diphosphate + Presqualene Diphosphate in the endoplasmic Reticulum. Farnesyl-Diphosphate:Farnesyl-Diphosphate Farnesyltransferase, encoded by Fdft1.
- 2 Proton + 2 Nicotinamide Adenine Dinucleotide Phosphate - Reduced + Hydroxymethylglutaryl Coenzyme A -> 2 Nicotinamide Adenine Dinucleotide Phosphate + Coenzyme A + (R)-Mevalonate in the peroxisome. Hydroxymethylglutaryl CoA reductase (ir) (EC 1.1.1.34), encoded by Hmgcr.
- Adenosine Triphosphate + (R)-Mevalonate -> Proton + Adenosine Diphosphate + (R)-5-Phosphonatomevalonate in the peroxisome. Mevalonate kinase (atp) (EC 2.7.1.36), encoded by Mvk.
- Adenosine Triphosphate + (R)-5-Phosphonatomevalonate -> Adenosine Diphosphate + (R)-5-Diphosphomevalonate in the peroxisome. Phosphomevalonate kinase (EC 2.7.4.2), encoded by Pmvk.
- Adenosine Triphosphate + (R)-5-Diphosphomevalonate -> Carbon Dioxide + Orthophosphate + Adenosine Diphosphate + Isopentenyl Diphosphate in the peroxisome. Diphosphomevalonate decarboxylase (EC 4.1.1.33), encoded by Mvd.
- Dimethylallyl Diphosphate + Isopentenyl Diphosphate -> Diphosphate + Geranyl Diphosphate in the peroxisome. Dimethylallyltranstransferase (EC 2.5.1.1), encoded by Fdps.
- Isopentenyl Diphosphate + Geranyl Diphosphate -> Diphosphate + Farnesyl Diphosphate in the peroxisome. Geranyltranstransferase (EC 2.5.1.10), encoded by Fdps.
- Isopentenyl Diphosphate <-> Dimethylallyl Diphosphate in the peroxisome. Isopentenyl-diphosphate D-isomerase (EC 5.3.3.2), encoded by Idi1 or Idi2.
- Proton + Nicotinamide Adenine Dinucleotide - Reduced + Oxygen + 5Alpha-Cholest-7-En-3Beta-Ol -> 2 Water + Nicotinamide Adenine Dinucleotide + Cholesta-5,7-Dien-3Beta-Ol in the cytoplasm. HMR 1557, encoded by Sc5d.
- Proton + Nicotinamide Adenine Dinucleotide Phosphate - Reduced + Cholesta-5,7-Dien-3Beta-Ol -> Cholesterol + Nicotinamide Adenine Dinucleotide Phosphate in the cytoplasm. Cholesterol:NADP+ Delta7-Oxidoreductase, encoded by Dhcr7.
- Cholesterol + R Total Coenzyme A -> Coenzyme A + Cholesterol Ester in the cytoplasm. Esterification of Cholesterol to Cholesterol Ester, encoded by Soat2 or Soat1.
- Proton + Nicotinamide Adenine Dinucleotide Phosphate - Reduced + Desmosterol -> Cholesterol + Nicotinamide Adenine Dinucleotide Phosphate in the cytoplasm. Desmosterol reductase (EC 1.3.1.72), encoded by Dhcr24.
- Water + Acetyl Coenzyme A + Acetoacetyl Coenzyme A -> Proton + Coenzyme A + Hydroxymethylglutaryl Coenzyme A in the cytoplasm. Hydroxymethylglutaryl CoA synthase (EC 2.3.3.10), encoded by Hmgcs1.
- Proton + Oxygen + Nicotinamide Adenine Dinucleotide Phosphate - Reduced + 5Alpha-Cholest-7-En-3Beta-Ol -> 2 Water + Nicotinamide Adenine Dinucleotide Phosphate + Cholesta-5,7-Dien-3Beta-Ol in the cytoplasm. Lathosterol, NADPH:oxygen 5-oxidoreductase (EC 1.14.21.6), encoded by Sc5d.
- Proton + Nicotinamide Adenine Dinucleotide Phosphate - Reduced + Cholesterol + Oxygen -> Water + Nicotinamide Adenine Dinucleotide Phosphate + 20-Hydroxycholesterol in the mitochondrion. Cholesterol monooxygenase (EC 1.14.15.6), no gene assigned.
- Hydroxymethylglutaryl Coenzyme A -> Acetyl Coenzyme A + Acetoacetate in the mitochondrion. Hydroxymethylglutaryl-CoA lyase (EC 4.1.3.4), encoded by Hmgcl or Hmgcll1.
- Coenzyme A + Adenosine Triphosphate + Acetoacetate -> Adenosine Monophosphate + Diphosphate + Acetoacetyl Coenzyme A in the mitochondrion. Acetoacetate:CoA ligase (AMP-forming) Butanoate metabolism EC:6.2.1.16, encoded by Aacs.
- Water + Acetyl Coenzyme A + Acetoacetyl Coenzyme A -> Proton + Coenzyme A + Hydroxymethylglutaryl Coenzyme A in the mitochondrion. Hydroxymethylglutaryl CoA synthase  mitochondrial (EC 2.3.3.10), encoded by Hmgcs2.